One subsystem of L_acidophilus_NCFM (cumbof/muODE), a genome-scale metabolic model of an organism or community that the file does not name: 4 reactions and 1 gene.

1. (S)-alpha-hydroxyglutarate dehydrogenase, EC 1.1.1.399
   NAD + (S)-2-Hydroxyglutarate ⇌ H+ + NADH + 2-Oxoglutarate  (cytosol)
   Genes: NC_006814_3_55

2. rxn11732, EC 1.1.1.399
   NAD + 2-Hydroxyglutarate ⇌ H+ + NADH + 2-Oxoglutarate  (cytosol)
   Genes: NC_006814_3_55

3. KETOGLUTREDUCT-RXN, EC 1.1.1.399
   NAD + (R)-2-Hydroxyglutarate ⇌ H+ + NADH + 2-Oxoglutarate  (cytosol)
   Genes: NC_006814_3_55

4. phenazine-1-carboxylic acid synthesis, step 2, EC 1.1.1.399
   H2O + 2-amino-2-deoxyisochorismic acid → H+ + Pyruvate + trans-2,3-dihydro-3-hydroxyanthranilic acid  (cytosol)
   Genes: NC_006814_3_55

Subsystem: L-glutamate degradation XI (reductive Stickland reaction)